# Pinene, camphor and geraniol degradation - Halorubrum sp. 2020YC2
KEGG pathway hazz00907
Organism: Halorubrum sp. 2020YC2 (Prokaryotes > Archaea > Methanobacteriota > Halorubrum)
Genes are placed on KEGG's reference pathway by orthology. The organism may not use every step.
Class: Metabolism > Metabolism of terpenoids and polyketides

Reactions
  7-Methyl-3-oxo-6-octenoyl-CoA => 5-Methylhex-4-enoyl-CoA. 7-Methyl-3-oxo-6-octenoyl-CoA + CoA <=> 5-Methylhex-4-enoyl-CoA + Acetyl-CoA (R08091, EC 2.3.1.16). Catalysed by acetyl-CoA acyltransferase: KI388_07870.
  5-Methyl-3-oxo-4-hexenoyl-CoA => 3-Methylcrotonyl-CoA. 5-Methyl-3-oxo-4-hexenoyl-CoA + CoA <=> 3-Methylcrotonyl-CoA + Acetyl-CoA (R08095, EC 2.3.1.16). Catalysed by acetyl-CoA acyltransferase: KI388_07870.
